Results_151015_negative_control_0.25_iMM904_NADcorrected_1127_FTHFLm (tlawrence3/Tasmanian-Devil): Reactions with no subsystem
Organism: Saccharomyces cerevisiae S288C
10 reactions and 12 genes.

1. R_ACCOACr
   Acetyl_CoA + ATP + Bicarbonate ⇌ ADP + H + Malonyl_CoA + Phosphate  (cytosol)
   Genes: ACC1 [YNR016C]

2. R_DHFRi
   7 8 Dihydrofolate + H + Nicotinamide adenine dinucleotide phosphate reduced → NADP+ + 5 6 7 8 Tetrahydrofolate  (cytosol)
   Genes: DFR1 [YOR236W]

3. R_biomass_published
   1.1348 1 3 beta D Glucan [cytosol] + 0.4588 L_Alanine [cytosol] + 0.046 AMP [cytosol] + 0.1607 L_Arginine [cytosol] + 0.1017 L_Asparagine [cytosol] + 0.2975 L_Aspartate [cytosol] + 59.276 ATP [cytosol] + 1e-06 cAMP [cytosol] + 1e-06 Chitin monomer [cytosol] + 0.0447 CMP [cytosol] + 1e-06 Coenzyme_A [cytosol] + 0.0066 L_Cysteine [cytosol] + 0.0036 dAMP [cytosol] + 0.0024 dCMP [cytosol] + 0.0024 dGMP [cytosol] + 0.0036 dTMP [cytosol] + 0.0007 Ergosterol [cytosol] + 1e-06 FAD [cytosol] + 0.1054 L_Glutamine [cytosol] + 0.3018 L_Glutamate [cytosol] + 0.2904 Glycine [cytosol] + 0.5185 Glycogen [cytosol] + 0.046 GMP [cytosol] + 1e-06 Reduced_glutathione [cytosol] + 59.276 H2O [cytosol] + 0.0663 L_Histidine [cytosol] + 0.1927 L_Isoleucine [cytosol] + 0.2964 L_Leucine [cytosol] + 0.2862 L_Lysine [cytosol] + 0.8079 Mannan [cytosol] + 0.0507 L_Methionine [cytosol] + 1e-06 NAD+ [cytosol] + 6e-06 Phosphatidate yeast specific [cytosol] + 6e-05 Phosphatidylcholine yeast specific [cytosol] + 4.5e-05 phosphatidylethanolamine yeast specific [cytosol] + 0.1339 L_Phenylalanine [cytosol] + 1e-06 Protoheme [mitochondrion] + 0.1647 L_Proline [cytosol] + 1.7e-05 phosphatidylserine yeast specific [cytosol] + 5.3e-05 phosphatidyl 1D myo inositol yeast specific [cytosol] + 1e-06 Ubiquinone_6 [mitochondrion] + 0.00099 Riboflavin [cytosol] + 0.1854 L_Serine [cytosol] + 0.02 Sulfate [cytosol] + 1e-06 5 6 7 8 Tetrahydrofolate [cytosol] + 1e-06 Thiamin_triphosphate [cytosol] + 0.1914 L_Threonine [cytosol] + 0.0234 Trehalose [cytosol] + 6.6e-05 triglyceride yeast specific [cytosol] + 0.0284 L_Tryptophan [cytosol] + 0.102 L_Tyrosine [cytosol] + 0.0599 UMP [cytosol] + 0.2646 L_Valine [cytosol] + 0.0015 zymosterol [cytosol] → 59.276 ADP [cytosol] + 58.7 H [cytosol] + 59.305 Phosphate [cytosol]

4. R_GLUDyi
   2_Oxoglutarate + H + Nicotinamide adenine dinucleotide phosphate reduced + Ammonium → L_Glutamate + H2O + NADP+  (cytosol)
   Genes: GDH1 [YOR375C] or GDH3 [YAL062W]

5. R_GTHO
   Oxidized_glutathione + H + Nicotinamide adenine dinucleotide phosphate reduced → 2 Reduced_glutathione + NADP+  (cytosol)
   Genes: (GLR1 [YPL091W] and GRX2 [YDR513W]) or (GLR1 [YPL091W] and GRX1 [YCL035C]) or (GLR1 [YPL091W] and GRX3 [YDR098C]) or (GLR1 [YPL091W] and GRX4 [YER174C])

6. R_PRMICIi
   1 5 Phosphoribosyl 5 5 phosphoribosylamino methylideneaminoimidazole 4 carboxamide → 5 5 phospho 1 deoxyribulos 1 ylamino methylideneamino 1 5 phosphoribosyl imidazole 4 carboxamide  (cytosol)
   Genes: HIS6 [YIL020C]

7. R_PSCVTi
   Phosphoenolpyruvate + Shikimate 5 phosphate → 5 O 1 Carboxyvinyl 3 phosphoshikimate + Phosphate  (cytosol)
   Genes: ARO1 [YDR127W]

8. R_SHK3D
   3_Dehydroshikimate + H + Nicotinamide adenine dinucleotide phosphate reduced → NADP+ + Shikimate  (cytosol)
   Genes: ARO1 [YDR127W]

9. R_TMPKr
   ATP + Thiamin_monophosphate ⇌ ADP + Thiamine_diphosphate  (cytosol)

10. R_UGLYCHr
   H2O + 2 H + Ureidoglycolate ⇌ CO2 + Glyoxylate + 2 Ammonium  (cytosol)
   Genes: DAL3 [YIR032C]